Glycolysis/gluconeogenesis in Bifidobacterium adolescentis L2 32
Subsystem of AGORA2 Bifidobacterium adolescentis L2 32, a genome-scale metabolic model of Bifidobacterium adolescentis L2 32, version 2.01. It holds 25 reactions and 27 genes.

reaction | equation | compartment | EC | gene rule | PMID
6PHBG: 6-phospho-beta-glucosidase | H2O + Salicin 6-phosphate => 2-(Hydroxymethyl)phenol + D-Glucose 6-phosphate | cytosol | 3.2.1.86 | - | -
G6PI: alpha-D-Glucose 6-phosphate ketol-isomerase | D-Glucose 6-phosphate <=> beta-D-glucose 6-phosphate | cytosol | 5.3.1.9 | WP_026647255.1 or BIFADO_RS02850 | -
G6PI3: beta-D-Glucose 6-phosphate ketol-isomerase | beta-D-glucose 6-phosphate <=> D-Fructose 6-phosphate | cytosol | 5.3.1.9 | BIFADO_RS02850 or WP_026647255.1 | -
PFK: Phosphofructokinase | ATP + D-Fructose 6-phosphate => ADP + D-Fructose 1,6-bisphosphate + H+ | cytosol | 2.7.1.11 | 411481.5.97_22.peg | -
FBA: Fructose-Bisphosphate Aldolase | D-Fructose 1,6-bisphosphate <=> Dihydroxyacetone phosphate + Glyceraldehyde 3-phosphate | cytosol | 4.1.2.13 | 411481.5.355_5.peg | -
TPI: Triose-Phosphate Isomerase | Dihydroxyacetone phosphate <=> Glyceraldehyde 3-phosphate | cytosol | 5.3.1.1 | 411481.5.1121_45.peg | -
GAPD: Glyceraldehyde-3-Phosphate Dehydrogenase | Glyceraldehyde 3-phosphate + NAD+ + phosphate <=> 3-Phospho-D-glyceroyl phosphate + H+ + NADH | cytosol | 1.2.1.12, 1.2.1.59 | - | -
PGK: Phosphoglycerate Kinase | 3-Phospho-D-glycerate + ATP <=> 3-Phospho-D-glyceroyl phosphate + ADP | cytosol | 2.7.2.3 | 411481.5.1120_30.peg | -
PGI: Glucose-6-Phosphate Isomerase | D-Glucose 6-phosphate <=> D-Fructose 6-phosphate | cytosol | 5.3.1.9 | 411481.5.541_27.peg | -
PGMT2: phosphoglucomutase | beta D-Glucose 1-phosphate <=> beta-D-glucose 6-phosphate | cytosol | 5.4.2.2 | WP_003810273.1 or WP_003810273.1 | -
PGMT: Phosphoglucomutase | D-Glucose 1-phosphate <=> D-Glucose 6-phosphate | cytosol | 5.4.2.2, 5.4.2.5, 5.4.2.8 | (BIFADO_RS03535 or BIFADO_RS06700) or WP_003810273.1 | -
AHPPM: alpha-D-Hexose 1-phosphate 1,6-phosphomutase | alpha-D-Hexose 1-phosphate <=> alpha-D-Hexose 6-phosphate | cytosol | - | WP_003810273.1 | -
ALCD2x: alcohol dehydrogenase (ethanol) | Ethanol + NAD+ <=> Acetaldehyde + H+ + NADH | cytosol | 1.1.1.1, 1.1.1.71 | (BIFADO_RS00785 or BIFADO_RS03310) or (BIFADO_RS03310 or BIFADO_RS00785) | -
ENO: Enolase | D-Glycerate 2-phosphate <=> H2O + Phosphoenolpyruvate | cytosol | 4.2.1.11 | 411481.5.1018_3.peg | -
PYK: Pyruvate Kinase | ADP + H+ + Phosphoenolpyruvate => ATP + Pyruvate | cytosol | 2.7.1.40 | 411481.5.1287_36.peg | -
LDH_L: L-Lactate Dehydrogenase | L-lactate + NAD+ <=> H+ + NADH + Pyruvate | cytosol | 1.1.1.27 | (BIFADO_RS09285 or WP_003810784.1) or (WP_003810784.1 or BIFADO_RS09285) | -
FRUK: fructose-1-phosphate kinase | ATP + D-Fructose 1-phosphate => ADP + D-Fructose 1,6-bisphosphate + H+ | cytosol | 2.7.1.56 | WP_003806739.1 or BIFADO_RS00730 | -
GALM1r: aldose 1-epimerase (glucose), reversible | beta D-glucose <=> D-glucose | cytosol | 5.1.3.3 | WP_003810714.1 | -
HEX1: Hexokinase (D-Glucose:ATP) | ATP + D-glucose => ADP + D-Glucose 6-phosphate + H+ | cytosol | 2.7.1.1, 2.7.1.2 | - | -
GLGC: glucose-1-phosphate adenylyltransferase | ATP + D-Glucose 1-phosphate + H+ => ADP alpha-D-glucoside(2-) + Diphosphate | cytosol | 2.7.7.27 | unknown gene and (WP_003809465.1 or BIFADO_RS06415) | -
PDHc: pyruvate dehydrogenase (dihydrolipoamide dehydrogenase) | dihydrolipoamide + NAD+ => H+ + lipoamide + NADH | cytosol | 1.8.1.4 | WP_034984752.1 or BIFADO_RS08200 | -
PEPCK: Phosphoenolpyruvate Carboxykinase (GTP) | GTP + Oxaloacetate => CO2 + GDP + Phosphoenolpyruvate | cytosol | 4.1.1.32 | WP_003808474.1 or BIFADO_RS04155 | -
PFK_2: Phosphofructokinase | ATP + D-Tagatose 6-phosphate => ADP + H+ + D-Tagatose 1,6-biphosphate | cytosol | 2.7.1.11 | BIFADO_RS00730 or WP_003806739.1 | -
PGM: Phosphoglycerate Mutase | D-Glycerate 2-phosphate <=> 3-Phospho-D-glycerate | cytosol | 5.4.2.1, 5.4.2.11, 5.4.2.12 | 411481.5.693_33.peg | -
GLY3PPH: D-Glycerate-3-phosphate phosphohydrolase | 3-Phospho-D-glycerate + H2O => D-glycerate + phosphate | cytosol | - | BIFADO_RS08080 | -